EMBL GEMs Risungbinella massiliensis GD1: Alternate Carbon Metabolism
Organism: Risungbinella massiliensis GD1
51 reactions and 42 genes.
The model file names no subsystems; reactions are grouped by the subsystem or pathway that their identifiers have in BiGG, VMH, KEGG or MetaCyc, so a group may be only a fragment of its pathway.

1. S-Propane-1,2-diol facilitated transport
   (S)-Propane-1,2-diol [extracellular space] <-> (S)-Propane-1,2-diol [cytosol]

2. Arbutin 6-phosphate glucohydrolase, EC 3.2.1.86
   Arbutin 6-phosphate + H2O -> D-Glucose 6-phosphate + Hydroquinone  (cytosol)
   Genes: WP_044642363.1 or WP_044642576.1

3. Phosphoglucomutase, EC 5.4.2.5
   D-Glucose 1-phosphate <-> D-Glucose 6-phosphate  (cytosol)
   Genes: WP_044641223.1 or WP_082050587.1

4. N-acetylmuramate 6-phosphate hydrolase, EC 4.2.1.126
   N-acetylmuramate 6-phosphate + H2O -> N-Acetyl-D-glucosamine 6-phosphate + D-Lactate  (cytosol)
   Genes: WP_044641228.1

5. N-acetylglucosamine-6-phosphate deacetylase, EC 3.5.1.25
   N-Acetyl-D-glucosamine 6-phosphate + H2O -> Acetate + D-Glucosamine 6-phosphate  (cytosol)
   Genes: WP_044642212.1

6. Glucosamine-6-phosphate deaminase, EC 3.5.99.6
   D-Glucosamine 6-phosphate + H2O -> D-Fructose 6-phosphate + Ammonium  (cytosol)
   Genes: WP_044642213.1

7. Mannitol-1-phosphate 5-dehydrogenase, EC 1.1.1.17
   D-Mannitol 1-phosphate + NAD+ <-> D-Fructose 6-phosphate + H+ + NADH  (cytosol)
   Genes: WP_044640237.1

8. Mannose-6-phosphate isomerase, EC 5.3.1.8
   D-Mannose 6-phosphate <-> D-Fructose 6-phosphate  (cytosol)
   Genes: WP_044641119.1 or WP_082050343.1

9. N-acetylmannosamine 6-phosphate epimerase, EC 5.1.3.9
   N-Acetyl-D-mannosamine 6-phosphate <-> N-Acetyl-D-glucosamine 6-phosphate  (cytosol)
   Genes: WP_044642439.1

10. N-acetyl-D-mannosamine kinase, EC 2.7.1.60
   N-Acetyl-D-mannosamine + ATP -> N-Acetyl-D-mannosamine 6-phosphate + ADP + H+  (cytosol)
   Genes: WP_044641264.1

11. L-fucose isomerase, EC 5.3.1.3
   D Arabinose <-> D-Ribulose  (cytosol)
   Genes: WP_044639768.1

12. 6-phospho-beta-glucosidase
   H2O + 6pgg c -> D-Glucose 6-phosphate + D-Glucose  (cytosol)
   Genes: WP_044642363.1 or WP_044642576.1

13. Cytidine hydrolase, EC 3.2.2.8
   Cytidine + H2O -> Cytosine + D-Ribose  (cytosol)
   Genes: WP_044641212.1

14. Ribokinase, EC 2.7.1.15
   ATP + D-Ribose -> ADP + H+ + Alpha-D-Ribose 5-phosphate  (cytosol)

15. Phosphopentomutase, EC 5.4.2, 5.4.2.2, 5.4.2.7
   Alpha-D-Ribose 1-phosphate <-> Alpha-D-Ribose 5-phosphate  (cytosol)
   Genes: WP_044640318.1

16. Ribose 5-phosphate phosphatase
   H2O + Alpha-D-Ribose 5-phosphate -> Phosphate + D-Ribose  (cytosol)
   Genes: WP_044640967.1 or WP_052807287.1

17. Dihydroxyacetone phosphotransferase, EC 2.7.1.121
   Dihydroxyacetone + Phosphoenolpyruvate -> Dihydroxyacetone phosphate + Pyruvate  (cytosol)
   Genes: WP_044640804.1 and WP_044640805.1 and WP_044640806.1 and WP_044641739.1 and WP_044642854.1

18. Tagatose-bisphosphate aldolase, EC 4.1.2.40
   D-Tagatose 1,6-biphosphate <-> Dihydroxyacetone phosphate + Glyceraldehyde 3-phosphate  (cytosol)

19. Methylisocitrate lyase, EC 4.1.3.30
   Methylisocitrate <-> Pyruvate + Succinate  (cytosol)

20. Fructose-1-phosphate kinase, EC 2.7.1.56
   ATP + D-Fructose 1-phosphate -> ADP + D-Fructose 1,6-bisphosphate + H+  (cytosol)
   Genes: WP_044640050.1

21. Galactokinase, EC 2.7.1.6
   ATP + D-Galactose <-> ADP + Alpha-D-Galactose 1-phosphate + H+  (cytosol)

22. UDPglucose--hexose-1-phosphate uridylyltransferase, EC 2.7.7.12
   Alpha-D-Galactose 1-phosphate + UDPglucose <-> D-Glucose 1-phosphate + UDPgalactose  (cytosol)

23. UDPglucose 4-epimerase, EC 5.1.3.2
   UDPglucose <-> UDPgalactose  (cytosol)
   Genes: WP_082050404.1 or WP_082050438.1

24. 3-hydroxyadipyl-CoA dehydrogenase (NAD+), EC 1.1.1.35
   (3S)-3-Hydroxyadipyl-CoA + NAD+ <-> H+ + NADH + 3-Oxoadipyl-CoA  (cytosol)
   Genes: WP_044639838.1

25. Ketoinositol reductase
   Myo-Inositol + NADP+ <-> H+ + NADPH + 2-Inosose  (cytosol)

26. B-galactosidase, EC 3.2.1.23
   H2O + Lactose -> D-Galactose + D-Glucose  (periplasm)

27. Methylmalonyl-CoA mutase, EC 5.4.99.2
   Succinyl-CoA -> (R)-Methylmalonyl-CoA  (cytosol)
   Genes: WP_044640344.1 and WP_044640345.1

28. Methylmalonyl-CoA epimerase, EC 5.1.99.1
   (R)-Methylmalonyl-CoA <-> (S)-Methylmalonyl-CoA  (cytosol)
   Genes: WP_044640343.1

29. Methylmalonyl-CoA decarboxylase, EC 4.1.1.9
   H+ + (S)-Methylmalonyl-CoA -> CO2 + Propanoyl-CoA  (cytosol)

30. 2-methylcitrate synthase, EC 2.3.3.5
   H2O + Oxaloacetate + Propanoyl-CoA -> 2-Methylcitrate + CoA + H+  (cytosol)

31. 2-methylcitrate dehydratase, EC 4.2.1.79
   2-Methylcitrate -> Cis-2-Methylaconitate + H2O  (cytosol)

32. 2-methylisocitrate dehydratase, EC 4.2.1.99
   Cis-2-Methylaconitate + H2O <-> Methylisocitrate  (cytosol)
   Genes: WP_044642097.1

33. Pyruvate synthase
   2-Oxobutanoate + CoA + Ferredoxin (oxidized form 4:2) <-> CO2 + H+ + Propanoyl-CoA + Ferredoxin (reduced form 4:2)  (cytosol)

34. 4-methyl-2-oxopentaoate dehydrogenase (ferredoxin)
   4-Methyl-2-oxopentanoate + CoA + Ferredoxin (oxidized form 4:2) <-> CO2 + H+ + Isovaleryl-CoA + Ferredoxin (reduced form 4:2)  (cytosol)

35. Phosphate acetyltransferase, EC 2.3.1.8
   Phosphate + Propanoyl-CoA -> CoA + Propanoyl phosphate  (cytosol)

36. Propionate kinase, EC 2.7.2.15
   ADP + Propanoyl phosphate <-> ATP + Propionate (n-C3:0)  (cytosol)
   Genes: WP_044640038.1

37. Acetate-CoA ligase (ADP-forming), EC 6.2.1.13
   ATP + CoA + Propionate (n-C3:0) -> ADP + Phosphate + Propanoyl-CoA  (cytosol)
   Genes: WP_082050639.1

38. Phenylacetate-CoA ligase, EC 6.2.1.30
   ATP + CoA + Phenylacetic acid -> AMP + Phenylacetyl-CoA + Diphosphate  (cytosol)
   Genes: WP_044639835.1

39. Phosphofructokinase, EC 2.7.1.56
   ATP + D-Tagatose 6-phosphate -> ADP + H+ + D-Tagatose 1,6-biphosphate  (cytosol)
   Genes: WP_044639976.1 or WP_044640882.1

40. Phosphoglycolate phosphatase, EC 3.1.3.18
   2-Phosphoglycolate + H2O -> Glycolate + Phosphate  (cytosol)
   Genes: WP_082050470.1 or WP_082050587.1 or WP_082050613.1

41. Phosphomannomutase, EC 5.4.2.8
   D-Mannose 1-phosphate <-> D-Mannose 6-phosphate  (cytosol)
   Genes: WP_044640440.1

42. Mannose 6-phosphate phosphatase
   H2O + D-Mannose 6-phosphate -> D-Mannose + Phosphate  (cytosol)
   Genes: WP_044640967.1 or WP_044640998.1 or WP_052807287.1

43. Hexokinase (D-mannose:ATP), EC 2.7.1.7
   ATP + D-Mannose -> ADP + H+ + D-Mannose 6-phosphate  (cytosol)

44. Phosphopentomutase 2 (deoxyribose), EC 5.4.2.7
   2-Deoxy-D-ribose 1-phosphate <-> 2-Deoxy-D-ribose 5-phosphate  (cytosol)
   Genes: WP_044640318.1

45. Deoxyribose-phosphate aldolase, EC 4.1.2.4
   2-Deoxy-D-ribose 5-phosphate -> Acetaldehyde + Glyceraldehyde 3-phosphate  (cytosol)
   Genes: WP_044642368.1

46. Sucrose hydrolyzing enzyme, EC 3.2.1.48
   H2O + Sucrose -> D-Fructose + D-Glucose  (cytosol)

47. Hexokinase (D-fructose:ATP), EC 2.7.1.4
   ATP + D-Fructose -> ADP + D-Fructose 6-phosphate + H+  (cytosol)

48. Trehalose-6-phosphate hydrolase, EC 3.2.1.93
   H2O + Alpha,alpha'-Trehalose 6-phosphate -> D-Glucose 6-phosphate + D-Glucose  (cytosol)
   Genes: WP_044641799.1

49. Uridine hydrolase, EC 3.2.2.3
   H2O + Uridine -> D-Ribose + Uracil  (cytosol)
   Genes: WP_044641212.1

50. Glycerol-3-phosphatase, EC 3.1.3.21
   Glycerol 3-phosphate + H2O -> Glycerol + Phosphate  (cytosol)
   Genes: WP_044640967.1 or WP_052807287.1

51. Glycerol kinase, EC 2.7.1.30
   ATP + Glycerol -> ADP + Glycerol 3-phosphate + H+  (cytosol)
   Genes: WP_044640212.1